Nucleotide interconversion in Odoribacter splanchnicus
Subsystem of Odoribacter_splanchnicus_1651_6_DSM_20712 (opencobra/cobratoolbox), a genome-scale metabolic model of Odoribacter splanchnicus. It holds 66 reactions and 32 genes.

- Water + 2',3'-cyclic UMP(1-) → proton + 3'-UMP(2-) in the cytosol. 2,3-Cyclic UMP 3-nucleotidohydrolase, encoded by 709991.5.peg.2115 or 709991.5.peg.3516.
- Water + 2,3-Cyclic CMP → proton + 3-cmp in the cytosol. 2,3-Cyclic CMP 3-nucleotidohydrolase, encoded by 709991.5.peg.2115 or 709991.5.peg.3516.
- Water + 2,3-Cyclic AMP → proton + 3'-AMP(2-) in the cytosol. 2,3-Cyclic AMP 3-nucleotidohydrolase, encoded by 709991.5.peg.2115 or 709991.5.peg.3516.
- Water + 2,3-Cyclic GMP → proton + 3-GMP in the cytosol. 2,3-Cyclic GMP 3-nucleotidohydrolase, encoded by 709991.5.peg.2115 or 709991.5.peg.3516.
- ATP + AMP ⇌ 2 ADP in the cytosol. adenylate kinase (EC 2.7.4.3), encoded by 709991.5.peg.916.
- AMP + GTP ⇌ ADP + GDP in the cytosol. adentylate kinase (GTP) (EC 2.7.4.10, 2.7.4.4), encoded by 709991.5.peg.916.
- Water + ADPribose → 2 proton + AMP + alpha-D-Ribose 5-phosphate in the cytosol. ADPribose diphosphatase (EC 3.6.1.13), encoded by 709991.5.peg.1150 or 709991.5.peg.1180.
- ATP + Adenylylselenate → proton + ADP + 3'-Phosphoadenylylselenate in the cytosol. adenylyl-selenate kinase (EC 2.7.1.25), encoded by 709991.5.peg.575.
- GTP + L-aspartate(1-) + IMP → 2 proton + hydrogenphosphate + GDP + N6-(1,2-Dicarboxyethyl)-AMP in the cytosol. adenylosuccinate synthase (EC 6.3.4.4), encoded by 709991.5.peg.2283.
- Water + AMP → Adenine + alpha-D-Ribose 5-phosphate in the cytosol. AMP nucleosidase (EC 3.2.2.4), encoded by 709991.5.peg.3809.
- proton + Water + Adenine → Ammonium + Hypoxanthine in the cytosol. adenine deaminase (EC 3.5.4.2), encoded by 709991.5.peg.2908.
- hydrogenphosphate + Adenosine ⇌ Adenine + alpha-D-Ribose 1-phosphate in the cytosol. purine-nucleoside phosphorylase (Adenosine) (EC 2.4.2.1), encoded by 709991.5.peg.2146 or 709991.5.peg.3304.
- hydrogenphosphate + xanthosine ⇌ Xanthine + alpha-D-Ribose 1-phosphate in the cytosol. purine-nucleoside phosphorylase (Xanthosine) (EC 2.4.2.-, 2.4.2.1), encoded by 709991.5.peg.2146 or 709991.5.peg.3304.
- Water + adenosine 3',5'-bismonophosphate(4-) → hydrogenphosphate + AMP in the cytosol. 3',5'-bisphosphate nucleotidase (EC 3.1.3.7, 3.1.3.97), encoded by 709991.5.peg.576.
- ATP + Cytidine → proton + ADP + CMP in the cytosol. ATPcytidine 5-phosphotransferase (EC 2.7.1.213, 2.7.1.48), encoded by 709991.5.peg.1473 or 709991.5.peg.451.
- GTP + Cytidine → proton + GDP + CMP in the cytosol. cytidine kinase (GTP) (EC 2.7.1.213, 2.7.1.48), encoded by 709991.5.peg.1473 or 709991.5.peg.451.
- ATP + CMP ⇌ ADP + CDP in the cytosol. cytidylate kinase (CMP) (EC 2.7.4.14, 2.7.4.25), encoded by 709991.5.peg.3100 or 709991.5.peg.513.
- AMP + CTP ⇌ ADP + CDP in the cytosol. adenylate kinase (CTP), encoded by 709991.5.peg.916.
- ATP + CDP ⇌ ADP + CTP in the cytosol. nucleoside-diphosphate kinase (ATP:CDP) (EC 2.7.4.6), no gene assigned.
- proton + Water + CTP → Ammonium + UTP in the cytosol. dCTP deaminase (EC 3.5.4.13), encoded by 709991.5.peg.1516.
- Ammonium + ATP + UTP → 2 proton + hydrogenphosphate + ADP + CTP in the cytosol. CTP synthase (NH3) (EC 6.3.4.2), encoded by 709991.5.peg.3713.
- CTP + Reduced thioredoxin → Water + dCTP + Oxidized thioredoxin in the cytosol. ribonucleoside-triphosphate reductase (CTP) (EC 1.17.4.2), encoded by 709991.5.peg.2714.
- AMP + dCTP ⇌ ADP + dCDP in the cytosol. adenylate kinase (dCTP), encoded by 709991.5.peg.916.
- ATP + dCMP ⇌ ADP + dCDP in the cytosol. cytidylate kinase (dCMP) (EC 2.7.4.13, 2.7.4.14, 2.7.4.25), encoded by 709991.5.peg.3100 or 709991.5.peg.513.
- ATP + dCDP ⇌ ADP + dCTP in the cytosol. nucleoside-diphosphate kinase (ATP:dCDP) (EC 2.7.4.6), no gene assigned.
- proton + Water + dCTP → Ammonium + dUTP in the cytosol. dCTP deaminase (EC 3.5.4.13), encoded by 709991.5.peg.1516.
- AMP + dUTP ⇌ ADP + dUDP in the cytosol. adenylate kinase (dUTP), encoded by 709991.5.peg.916.
- ATP + dUDP ⇌ ADP + dUTP in the cytosol. Nucleoside-diphosphate kinase (ATP:dUDP) (EC 2.7.4.6), no gene assigned.
- ATP + dUMP ⇌ ADP + dUDP in the cytosol. ATP:dUMP phosphotransferase, encoded by 709991.5.peg.2883.
- UTP + Cytidine → proton + CMP + UDP in the cytosol. UTPcytidine 5-phosphotransferase, encoded by 709991.5.peg.1473 or 709991.5.peg.451.
- ATP + UDP ⇌ ADP + UTP in the cytosol. nucleoside-diphosphate kinase (ATP:UDP) (EC 2.7.4.6), no gene assigned.
- UTP + Reduced thioredoxin → Water + dUTP + Oxidized thioredoxin in the cytosol. ribonucleoside-triphosphate reductase (UTP) (EC 1.17.4.2), encoded by 709991.5.peg.2714.
- AMP + UTP ⇌ ADP + UDP in the cytosol. Uridine triphosphate:AMP phosphotransferase, encoded by 709991.5.peg.916.
- ATP + dGMP ⇌ ADP + dGDP in the cytosol. deoxyguanylate kinase (dGMP:ATP) (EC 2.7.4.12, 2.7.4.13, 2.7.4.8), encoded by 709991.5.peg.2731.
- AMP + dGTP ⇌ ADP + dGDP in the cytosol. adenylate kinase (dGTP), encoded by 709991.5.peg.916.
- ATP + dGDP ⇌ ADP + dGTP in the cytosol. Nucleoside-diphosphate kinase (ATP:dGDP) (EC 2.7.4.6), no gene assigned.
- Water + dGTP → triphosphate(5-) + Deoxyguanosine in the cytosol. Nucleoside triphosphate tripolyhydrolase (EC 3.1.5.1), encoded by 709991.5.peg.1460.
- AMP + triphosphate(5-) ⇌ Diphosphate + ADP in the cytosol. adenylate kinase (Inorganic triphosphate) (EC 2.7.4.3), encoded by 709991.5.peg.916.
- ATP + Deoxyuridine → proton + ADP + dUMP in the cytosol. deoxyuridine kinase (ATP:Deoxyuridine) (EC 2.7.1.145, 2.7.1.21), encoded by 709991.5.peg.299.
- dUMP + 5,10-Methylenetetrahydrofolate → 7,8-Dihydrofolate + dTMP in the cytosol. thymidylate synthase (EC 2.1.1.45), encoded by 709991.5.peg.3783.
- ATP + dTMP → ADP + dTDP in the cytosol. dTMP kinase (EC 2.7.4.12, 2.7.4.13, 2.7.4.9), no gene assigned.
- AMP + dTTP ⇌ ADP + dTDP in the cytosol. adenylate kinase (dTTP), encoded by 709991.5.peg.916.
- ATP + dTDP ⇌ ADP + dTTP in the cytosol. nucleoside-diphosphate kinase (ATP:dTDP) (EC 2.7.4.6), no gene assigned.
- hydrogenphosphate + Deoxyuridine ⇌ 2-Deoxy-D-ribose 1-phosphate + uracil in the cytosol. deoxyuridine phosphorylase (EC 2.4.2.1, 2.4.2.2, 2.4.2.3), encoded by 709991.5.peg.2146 or 709991.5.peg.3304.
- Water + Nicotinamide adenine dinucleotide + IMP → proton + Nicotinamide adenine dinucleotide - reduced + Xanthosine 5'-phosphate in the cytosol. IMP dehydrogenase (EC 1.1.1.205), encoded by 709991.5.peg.669.
- Water + ATP + L-glutamine + Xanthosine 5'-phosphate → 2 proton + L-glutamate(1-) + AMP + Diphosphate + GMP in the cytosol. GMP synthase (EC 6.3.5.2), encoded by 709991.5.peg.613.
- ATP + GMP ⇌ ADP + GDP in the cytosol. guanylate kinase (GMP:ATP) (EC 2.7.4.8), encoded by 709991.5.peg.2731.
- dATP + GMP ⇌ GDP + dADP in the cytosol. guanylate kinase (GMPdATP) (EC 2.7.4.8), encoded by 709991.5.peg.2731.
- AMP + dATP ⇌ ADP + dADP in the cytosol. adenylate kinase (dATP), encoded by 709991.5.peg.916.
- ATP + dADP ⇌ ADP + dATP in the cytosol. Nucleoside-diphosphate kinase (ATP:dADP) (EC 2.7.4.6), no gene assigned.
- ATP + dAMP(2-) ⇌ ADP + dADP in the cytosol. ATP:AMP phosphotransferase Purine metabolism EC:2.7.4.11, encoded by 709991.5.peg.916.
- Water + GMP → hydrogenphosphate + Guanosine in the cytosol. 5'-nucleotidase (GMP) (EC 3.1.3.5), encoded by 709991.5.peg.1303 or 709991.5.peg.3605 or 709991.5.peg.3516.
- Water + Xanthosine 5'-phosphate → hydrogenphosphate + xanthosine in the cytosol. 5'-nucleotidase (XMP) (EC 3.1.3.5), encoded by 709991.5.peg.1303 or 709991.5.peg.3605 or 709991.5.peg.3516.
- ATP + GDP ⇌ GTP + ADP in the cytosol. nucleoside-diphosphate kinase (ATP:GDP) (EC 2.7.4.6), no gene assigned.
- Water + dAMP(2-) → hydrogenphosphate + 2-deoxyadenosine in the cytosol. 5'-nucleotidase (dAMP) (EC 3.1.3.5, 3.1.3.89), encoded by 709991.5.peg.1303 or 709991.5.peg.3605 or 709991.5.peg.3516.
- Water + AMP → hydrogenphosphate + Adenosine in the cytosol. 5'-nucleotidase (AMP) (EC 3.1.3.5), encoded by 709991.5.peg.1303 or 709991.5.peg.3605 or 709991.5.peg.3516.
- Water + dGMP → hydrogenphosphate + Deoxyguanosine in the cytosol. 5'-nucleotidase (dGMP) (EC 3.1.3.5, 3.1.3.89), encoded by 709991.5.peg.1303 or 709991.5.peg.3605 or 709991.5.peg.3516.
- Water + Guanosine 3,5-bis(diphosphate) → Diphosphate + GDP in the cytosol. guanosine-3,5-bis(diphosphate) 3-diphosphatase (EC 3.1.7.2), encoded by 709991.5.peg.2285 or 709991.5.peg.894.
- ATP + Reduced thioredoxin → Water + dATP + Oxidized thioredoxin in the cytosol. ribonucleoside-triphosphate reductase (ATP) (EC 1.17.4.2), encoded by 709991.5.peg.2714.
- GTP + Reduced thioredoxin → Water + dGTP + Oxidized thioredoxin in the cytosol. ribonucleoside-triphosphate reductase (GTP) (EC 1.17.4.2), encoded by 709991.5.peg.2714.
- proton + ATP + sulfate → Diphosphate + 5'-adenylyl sulfate(2-) in the cytosol. sulfate adenylyltransferase (EC 2.7.7.4), encoded by 709991.5.peg.574 or 709991.5.peg.573.
- ATP + 5'-adenylyl sulfate(2-) → proton + ADP + (2R,3S,4R,5R)-5-(6-amino-9H-purin-9-yl)-4-hydroxy-2-({[(sulfonatooxy)phosphinato]oxy}methyl)oxolan-3-yl phosphate in the cytosol. adenylyl-sulfate kinase (EC 2.7.1.25), encoded by 709991.5.peg.575.
- ATP + Thymidine → proton + ADP + dTMP in the cytosol. thymidine kinase (ATP:thymidine) (EC 2.7.1.145, 2.7.1.21), encoded by 709991.5.peg.299.
- ATP + UMP ⇌ ADP + UDP in the cytosol. UMP kinase (EC 2.7.4.14, 2.7.4.22, 2.7.4.4), encoded by 709991.5.peg.2883.
- Cytidine + ITP(3-) → proton + CMP + IDP(3-) in the cytosol. ITPcytidine 5-phosphotransferase, encoded by 709991.5.peg.3100 or 709991.5.peg.513.
- ATP + IDP(3-) ⇌ ADP + ITP(3-) in the cytosol. nucleoside-diphosphate kinase (ATP:IDP) (EC 2.7.4.6), no gene assigned.